Lysine biosynthesis in Gardnerella vaginalis
Subsystem of 2702.97 (emmamglass/bacterialvaginosis_interactions), a genome-scale metabolic model of Gardnerella vaginalis. It holds 3 reactions and 5 genes.
The model file names no subsystems; reactions are grouped by the subsystem or pathway that their identifiers have in BiGG, VMH, KEGG or MetaCyc, so a group may be only a fragment of its pathway.
The model names genes by KEGG entries, such as sgo:SGO_0459. These are probably homologs, not this organism's own genes.

1. N-Succinyl-LL-2,6-diaminoheptanedioate amidohydrolase, EC 3.5.1.18
   N-Succinyl-L-2,6-diaminopimelate + H2O <-> LL-2,6-Diaminopimelate + Succinate  (cytosol)
   Genes: sgo:SGO_0459

2. Udp-N-Acetylmuramoyl-L-Alanyl-D-Glutamate:(L)-Meso-2,6-Diaminoheptanedioate Gamma-Ligase (Adp-Forming), EC 6.3.2.13
   meso-2,6-Diaminopimelate + ATP + UDP-N-acetylmuramoyl-L-alanyl-D-glutamate -> UDP-N-acetylmuramoyl-L-alanyl-D-gamma-glutamyl-meso-2-6-diaminopimelate + ADP + Phosphate + H+  (cytosol)
   Genes: bad:BAD_1085 or sanw:G7063_06460

3. UDP-N-acetylmuramoyl-L-alanyl-D-glutamyl-meso-2,6-diaminopimeloyl-D-alanyl-D-alanine synthetase, EC 6.3.2.10, 6.3.2.15
   Ala-Ala + UDP-N-acetylmuramoyl-L-alanyl-D-gamma-glutamyl-meso-2-6-diaminopimelate + ATP <-> UDP-N-acetylmuramoyl-L-alanyl-D-glutamyl-6-carboxy-L-lysyl-D-alanyl- D-alanine + ADP + Phosphate + H+  (cytosol)
   Genes: gvg:HMPREF0421_20470 or slac:SKTS_14590

Genes: gvg:HMPREF0421_20470, slac:SKTS_14590, sgo:SGO_0459, bad:BAD_1085, sanw:G7063_06460